One subsystem of Aliivibrio_salmonicida_A_A32_bc76_testmultiplegenomes (TheMEMOLab/SalmonMicrobialGenomeAtlas_SMGA), a genome-scale metabolic model of Aliivibrio salmonicida: 28 reactions and 46 genes.
The model file names no subsystems; reactions are grouped by the subsystem or pathway that their identifiers have in BiGG, VMH, KEGG or MetaCyc, so a group may be only a fragment of its pathway.

- H2O + 3 H+ + Allophanate → 2 CO2 + 2 Ammonium in the cytosol. urea 1 carboxylate amidohydrolase (EC 3.5.1.54), encoded by Aliivibrio_salmonicida_A_A32_bc76__testmultiplegenomes.RAST.CDS.1317 and (Aliivibrio_salmonicida_A_A32_bc76__testmultiplegenomes.RAST.CDS.1318 or Aliivibrio_salmonicida_A_A32_bc76__testmultiplegenomes.RAST.CDS.1319).
- H2O + L-Arginine → Ammonium + L-Citrulline in the cytosol. L Arginine iminohydrolase (EC 3.5.3.6), encoded by Aliivibrio_salmonicida_A_A32_bc76__testmultiplegenomes.RAST.CDS.392.
- H2O + Naccitr_L ⇌ Acetate + L-Citrulline in the cytosol. N acetyl L citrulline amidohydrolase (EC 3.5.1.16), encoded by Aliivibrio_salmonicida_A_A32_bc76__testmultiplegenomes.RAST.CDS.2575.
- H2O + N2-Acetyl-L-ornithine ⇌ Acetate + Ornithine in the cytosol. N2 Acetyl L ornithine amidohydrolase (EC 3.5.1.14, 3.5.1.16), encoded by Aliivibrio_salmonicida_A_A32_bc76__testmultiplegenomes.RAST.CDS.2575.
- H+ + Ornithine → CO2 + Putrescine in the cytosol. L ornithine carboxy lyase putrescine forming (EC 4.1.1.17), encoded by Aliivibrio_salmonicida_A_A32_bc76__testmultiplegenomes.RAST.CDS.3706.
- H+ + NADPH + Putrescine + L-Aspartate 4-semialdehyde ⇌ H2O + NADP+ + Carboxyspermidine in the cytosol. carboxyspermidine NADP plus oxidoreductase (EC 1.5.1.-, 1.5.1.43), encoded by Aliivibrio_salmonicida_A_A32_bc76__testmultiplegenomes.RAST.CDS.947.
- H+ + Carboxyspermidine → CO2 + Spermidine in the cytosol. carboxyspermidine carboxy lyase spermidine forming (EC 4.1.1.-, 4.1.1.96), encoded by Aliivibrio_salmonicida_A_A32_bc76__testmultiplegenomes.RAST.CDS.948.
- Carbamoyl phosphate + Ornithine → H+ + Phosphate + L-Citrulline in the cytosol. Carbamoyl phosphate L ornithine carbamoyltransferase (EC 2.1.3.3), encoded by Aliivibrio_salmonicida_A_A32_bc76__testmultiplegenomes.RAST.CDS.391.
- H+ + L-Arginine → CO2 + Agmatine in the cytosol. L arginine carboxy lyase agmatine forming (EC 4.1.1.19), encoded by Aliivibrio_salmonicida_A_A32_bc76__testmultiplegenomes.RAST.CDS.4288.
- H2O + Agmatine → Urea + Putrescine in the cytosol. Agmatine amidinohydrolase (EC 3.5.3.11), encoded by Aliivibrio_salmonicida_A_A32_bc76__testmultiplegenomes.RAST.CDS.4289.
- Succinyl-CoA + L-Arginine → H+ + CoA + N2-Succinyl-L-arginine in the cytosol. succinyl CoA L arginine N2 succinyltransferase (EC 2.3.1.109), encoded by Aliivibrio_salmonicida_A_A32_bc76__testmultiplegenomes.RAST.CDS.2551.
- 2 H2O + 2 H+ + N2-Succinyl-L-arginine → CO2 + 2 Ammonium + N2-Succinyl-L-ornithine in the cytosol. N2 succinyl L arginine iminohydrolase decarboxylating (EC 2.6.1.69, 3.5.3.23), encoded by Aliivibrio_salmonicida_A_A32_bc76__testmultiplegenomes.RAST.CDS.4275.
- 2-Oxoglutarate + N2-Succinyl-L-ornithine ⇌ L-Glutamate + N2-Succinyl-L-glutamate 5-semialdehyde in the cytosol. N2 succinyl L ornithine 2 oxoglutarate 5 aminotransferase (EC 2.6.1.13, 2.6.1.81), encoded by Aliivibrio_salmonicida_A_A32_bc76__testmultiplegenomes.RAST.CDS.2552.
- ATP + L-Glutamate → ADP + L-Glutamate 5-phosphate in the cytosol. ATP L glutamate 5 phosphotransferase (EC 2.7.2.11), encoded by Aliivibrio_salmonicida_A_A32_bc76__testmultiplegenomes.RAST.CDS.750.
- H+ + NADPH + L-Glutamate 5-phosphate → Phosphate + NADP+ + L-Glutamate 5-semialdehyde in the cytosol. L glutamate 5 semialdehyde NADP plus 5 oxidoreductase phosphorylating (EC 1.2.1.41), encoded by Aliivibrio_salmonicida_A_A32_bc76__testmultiplegenomes.RAST.CDS.751.
- H2O + NAD+ + L-Glutamate 5-semialdehyde → 2 H+ + NADH + L-Glutamate in the cytosol. L Glutamate 5 semialdehyde NAD plus oxidoreductase (EC 1.2.1.88, 1.5.1.12), encoded by Aliivibrio_salmonicida_A_A32_bc76__testmultiplegenomes.RAST.CDS.2854.
- L-Glutamate + Acetyl-CoA → H+ + CoA + N-Acetyl-L-glutamate in the cytosol. acetyl CoA L glutamate N acetyltransferase (EC 2.3.1.1), encoded by (Aliivibrio_salmonicida_A_A32_bc76__testmultiplegenomes.RAST.CDS.570 or Aliivibrio_salmonicida_A_A32_bc76__testmultiplegenomes.RAST.CDS.2571 or Aliivibrio_salmonicida_A_A32_bc76__testmultiplegenomes.RAST.CDS.571) or (Aliivibrio_salmonicida_A_A32_bc76__testmultiplegenomes.RAST.CDS.1380 or Aliivibrio_salmonicida_A_A32_bc76__testmultiplegenomes.RAST.CDS.1306 or Aliivibrio_salmonicida_A_A32_bc76__testmultiplegenomes.RAST.CDS.1711 or Aliivibrio_salmonicida_A_A32_bc76__testmultiplegenomes.RAST.CDS.3330 or Aliivibrio_salmonicida_A_A32_bc76__testmultiplegenomes.RAST.CDS.3437 or Aliivibrio_salmonicida_A_A32_bc76__testmultiplegenomes.RAST.CDS.1350 or Aliivibrio_salmonicida_A_A32_bc76__testmultiplegenomes.RAST.CDS.3324 or Aliivibrio_salmonicida_A_A32_bc76__testmultiplegenomes.RAST.CDS.3931 or Aliivibrio_salmonicida_A_A32_bc76__testmultiplegenomes.RAST.CDS.3320 or Aliivibrio_salmonicida_A_A32_bc76__testmultiplegenomes.RAST.CDS.3354 or Aliivibrio_salmonicida_A_A32_bc76__testmultiplegenomes.RAST.CDS.3396 or Aliivibrio_salmonicida_A_A32_bc76__testmultiplegenomes.RAST.CDS.1302 or Aliivibrio_salmonicida_A_A32_bc76__testmultiplegenomes.RAST.CDS.3353 or Aliivibrio_salmonicida_A_A32_bc76__testmultiplegenomes.RAST.CDS.3322 or Aliivibrio_salmonicida_A_A32_bc76__testmultiplegenomes.RAST.CDS.3403 or Aliivibrio_salmonicida_A_A32_bc76__testmultiplegenomes.RAST.CDS.3328).
- ATP + N-Acetyl-L-glutamate ⇌ ADP + N-Acetyl-L-glutamyl 5-phosphate in the cytosol. ATP N acetyl L glutamate 5 phosphotransferase (EC 2.7.2.8), encoded by Aliivibrio_salmonicida_A_A32_bc76__testmultiplegenomes.RAST.CDS.2573.
- H+ + NADPH + N-Acetyl-L-glutamyl 5-phosphate → Phosphate + NADP+ + N-Acetyl-L-glutamate 5-semialdehyde in the cytosol. N acetyl L glutamate 5 semialdehyde NADP plus 5 oxidoreductase phosphrylating (EC 1.2.1.38), encoded by Aliivibrio_salmonicida_A_A32_bc76__testmultiplegenomes.RAST.CDS.2574.
- H2O + N2-Succinyl-L-glutamate ⇌ L-Glutamate + Succinate in the cytosol. N succinyl L glutamate amidohydrolase (EC 3.5.1.96), encoded by Aliivibrio_salmonicida_A_A32_bc76__testmultiplegenomes.RAST.CDS.1518.
- L-Glutamate 5-semialdehyde → H2O + H+ + 1-Pyrroline-5-carboxylate in the cytosol. R03314, encoded by unknown gene.
- NAD+ + L-Proline ⇌ 2 H+ + NADH + 1-Pyrroline-5-carboxylate in the cytosol. L Proline NAD plus 5 oxidoreductase (EC 1.5.1.2), encoded by Aliivibrio_salmonicida_A_A32_bc76__testmultiplegenomes.RAST.CDS.422 or Aliivibrio_salmonicida_A_A32_bc76__testmultiplegenomes.RAST.CDS.421.
- NADP+ + L-Proline ⇌ 2 H+ + NADPH + 1-Pyrroline-5-carboxylate in the cytosol. L Proline NADP plus 5 oxidoreductase (EC 1.5.1.2), encoded by Aliivibrio_salmonicida_A_A32_bc76__testmultiplegenomes.RAST.CDS.421 or Aliivibrio_salmonicida_A_A32_bc76__testmultiplegenomes.RAST.CDS.422.
- FAD + L-Proline ⇌ FADH2 + 1-Pyrroline-5-carboxylate in the cytosol. Proline dehydrogenase (EC 1.5.99.8), encoded by Aliivibrio_salmonicida_A_A32_bc76__testmultiplegenomes.RAST.CDS.2854.
- H2O + NAD+ + N2-Succinyl-L-glutamate 5-semialdehyde → 2 H+ + NADH + N2-Succinyl-L-glutamate in the cytosol. N succinyl L glutamate 5 semialdehyde NAD plus oxidoreductase (EC 1.2.1.-, 1.2.1.71), encoded by Aliivibrio_salmonicida_A_A32_bc76__testmultiplegenomes.RAST.CDS.2550.
- H2O + NADP+ + 4-Aminobutanal → 2 H+ + NADPH + 4-Aminobutanoate in the cytosol. 4 Aminobutyraldehyde NAD plus oxidoreductase (EC 1.2.1.3), encoded by Aliivibrio_salmonicida_A_A32_bc76__testmultiplegenomes.RAST.CDS.1670 or Aliivibrio_salmonicida_A_A32_bc76__testmultiplegenomes.RAST.CDS.130 or Aliivibrio_salmonicida_A_A32_bc76__testmultiplegenomes.RAST.CDS.892.
- H2O + NAD+ + 4-Aminobutanal → 2 H+ + NADH + 4-Aminobutanoate in the cytosol. 4 aminobutanal NAD plus 1 oxidoreductase (EC 1.2.1.-, 1.2.1.19, 1.2.1.3), encoded by Aliivibrio_salmonicida_A_A32_bc76__testmultiplegenomes.RAST.CDS.1670 or Aliivibrio_salmonicida_A_A32_bc76__testmultiplegenomes.RAST.CDS.892 or Aliivibrio_salmonicida_A_A32_bc76__testmultiplegenomes.RAST.CDS.130.
- H2O + H+ + Creatinine ⇌ Ammonium + methhydntn in the cytosol. Creatinine iminohydrolase (EC 3.5.4.1, 3.5.4.21), encoded by Aliivibrio_salmonicida_A_A32_bc76__testmultiplegenomes.RAST.CDS.514.

Genes: Aliivibrio_salmonicida_A_A32_bc76__testmultiplegenomes.RAST.CDS.1317, Aliivibrio_salmonicida_A_A32_bc76__testmultiplegenomes.RAST.CDS.1318, Aliivibrio_salmonicida_A_A32_bc76__testmultiplegenomes.RAST.CDS.1319, Aliivibrio_salmonicida_A_A32_bc76__testmultiplegenomes.RAST.CDS.750, Aliivibrio_salmonicida_A_A32_bc76__testmultiplegenomes.RAST.CDS.2854, Aliivibrio_salmonicida_A_A32_bc76__testmultiplegenomes.RAST.CDS.570, Aliivibrio_salmonicida_A_A32_bc76__testmultiplegenomes.RAST.CDS.2571, Aliivibrio_salmonicida_A_A32_bc76__testmultiplegenomes.RAST.CDS.571, Aliivibrio_salmonicida_A_A32_bc76__testmultiplegenomes.RAST.CDS.1380, Aliivibrio_salmonicida_A_A32_bc76__testmultiplegenomes.RAST.CDS.1306, Aliivibrio_salmonicida_A_A32_bc76__testmultiplegenomes.RAST.CDS.1711, Aliivibrio_salmonicida_A_A32_bc76__testmultiplegenomes.RAST.CDS.3330, Aliivibrio_salmonicida_A_A32_bc76__testmultiplegenomes.RAST.CDS.3437, Aliivibrio_salmonicida_A_A32_bc76__testmultiplegenomes.RAST.CDS.1350, Aliivibrio_salmonicida_A_A32_bc76__testmultiplegenomes.RAST.CDS.3324, Aliivibrio_salmonicida_A_A32_bc76__testmultiplegenomes.RAST.CDS.3931, Aliivibrio_salmonicida_A_A32_bc76__testmultiplegenomes.RAST.CDS.3320, Aliivibrio_salmonicida_A_A32_bc76__testmultiplegenomes.RAST.CDS.3354, Aliivibrio_salmonicida_A_A32_bc76__testmultiplegenomes.RAST.CDS.3396, Aliivibrio_salmonicida_A_A32_bc76__testmultiplegenomes.RAST.CDS.1302, Aliivibrio_salmonicida_A_A32_bc76__testmultiplegenomes.RAST.CDS.3353, Aliivibrio_salmonicida_A_A32_bc76__testmultiplegenomes.RAST.CDS.3322, Aliivibrio_salmonicida_A_A32_bc76__testmultiplegenomes.RAST.CDS.3403, Aliivibrio_salmonicida_A_A32_bc76__testmultiplegenomes.RAST.CDS.3328, Aliivibrio_salmonicida_A_A32_bc76__testmultiplegenomes.RAST.CDS.1518, Aliivibrio_salmonicida_A_A32_bc76__testmultiplegenomes.RAST.CDS.392, Aliivibrio_salmonicida_A_A32_bc76__testmultiplegenomes.RAST.CDS.4288, Aliivibrio_salmonicida_A_A32_bc76__testmultiplegenomes.RAST.CDS.2575, Aliivibrio_salmonicida_A_A32_bc76__testmultiplegenomes.RAST.CDS.3706, Aliivibrio_salmonicida_A_A32_bc76__testmultiplegenomes.RAST.CDS.2551, Aliivibrio_salmonicida_A_A32_bc76__testmultiplegenomes.RAST.CDS.4289, Aliivibrio_salmonicida_A_A32_bc76__testmultiplegenomes.RAST.CDS.422, Aliivibrio_salmonicida_A_A32_bc76__testmultiplegenomes.RAST.CDS.421, Aliivibrio_salmonicida_A_A32_bc76__testmultiplegenomes.RAST.CDS.391, Aliivibrio_salmonicida_A_A32_bc76__testmultiplegenomes.RAST.CDS.1670, Aliivibrio_salmonicida_A_A32_bc76__testmultiplegenomes.RAST.CDS.130, Aliivibrio_salmonicida_A_A32_bc76__testmultiplegenomes.RAST.CDS.892, Aliivibrio_salmonicida_A_A32_bc76__testmultiplegenomes.RAST.CDS.2573, Aliivibrio_salmonicida_A_A32_bc76__testmultiplegenomes.RAST.CDS.514, Aliivibrio_salmonicida_A_A32_bc76__testmultiplegenomes.RAST.CDS.751, Aliivibrio_salmonicida_A_A32_bc76__testmultiplegenomes.RAST.CDS.2574, Aliivibrio_salmonicida_A_A32_bc76__testmultiplegenomes.RAST.CDS.4275, Aliivibrio_salmonicida_A_A32_bc76__testmultiplegenomes.RAST.CDS.2552, Aliivibrio_salmonicida_A_A32_bc76__testmultiplegenomes.RAST.CDS.2550, Aliivibrio_salmonicida_A_A32_bc76__testmultiplegenomes.RAST.CDS.947, Aliivibrio_salmonicida_A_A32_bc76__testmultiplegenomes.RAST.CDS.948

Subsystem: Arginine and proline metabolism